A KEGG organism pathway
Organism: Klebsiella pneumoniae subsp. pneumoniae MGH 78578 (serotype K52) (Prokaryotes > Bacteria > Enterobacteria > Klebsiella)
The steps and any description are KEGG's general ones. This genome's genes are matched to them by orthology.

Reaction sequence 1
1) alpha-D-Glucose => alpha-D-Glucose 6-phosphate. ATP + alpha-D-Glucose <=> ADP + alpha-D-Glucose 6-phosphate (R01786, EC 2.7.1.2). Catalysed by glucokinase: glk (KPN_02738).
2) alpha-D-Glucose 6-phosphate <=> D-Fructose 6-phosphate (R13199, EC 5.3.1.9). Catalysed by glucose-6-phosphate isomerase: pgi (KPN_04413); glucose-6-phosphate isomerase, archaeal: KPN_02959.
3) D-Fructose 6-phosphate => D-Fructose 1,6-bisphosphate. ATP + D-Fructose 6-phosphate <=> ADP + D-Fructose 1,6-bisphosphate (R00756, EC 2.7.1.11). Catalysed by 6-phosphofructokinase 1: KPN_04193, pfkA (KPN_04223); 6-phosphofructokinase 2: pfkB (KPN_02183).
4) D-Fructose 1,6-bisphosphate <=> Glycerone phosphate + D-Glyceraldehyde 3-phosphate (R01068, EC 4.1.2.13). Catalysed by fructose-bisphosphate aldolase, class II: KPN_00349, fbaA (KPN_03354), KPN_04196; fructose-bisphosphate aldolase, class I: fbaB (KPN_02549).
5) Glycerone phosphate <=> D-Glyceraldehyde 3-phosphate. D-Glyceraldehyde 3-phosphate <=> Glycerone phosphate (R01015, EC 5.3.1.1). Catalysed by triosephosphate isomerase (TIM): tpiA (KPN_04005).
6) D-Glyceraldehyde 3-phosphate <=> 3-Phospho-D-glyceroyl phosphate. D-Glyceraldehyde 3-phosphate + Orthophosphate + NAD+ <=> 3-Phospho-D-glyceroyl phosphate + NADH + H+ (R01061, EC 1.2.1.12). Catalysed by glyceraldehyde 3-phosphate dehydrogenase (phosphorylating): gapA (KPN_01197), gapA (KPN_01502), KPN_01710.
7) 3-Phospho-D-glyceroyl phosphate <=> 3-Phospho-D-glycerate. ATP + 3-Phospho-D-glycerate <=> ADP + 3-Phospho-D-glyceroyl phosphate (R01512, EC 2.7.2.3). Catalysed by phosphoglycerate kinase: pgk (KPN_03355).
8) 3-Phospho-D-glycerate <=> 2-Phospho-D-glycerate. 2-Phospho-D-glycerate <=> 3-Phospho-D-glycerate (R01518, EC 5.4.2.11, 5.4.2.12). Catalysed by 2,3-bisphosphoglycerate-dependent phosphoglycerate mutase: gpmA (KPN_00768); 2,3-bisphosphoglycerate-independent phosphoglycerate mutase: yibO (KPN_03956); 2,3-bisphosphoglycerate-dependent phosphoglycerate mutase: gpmB (KPN_04850).
9) 2-Phospho-D-glycerate <=> Phosphoenolpyruvate. 2-Phospho-D-glycerate <=> Phosphoenolpyruvate + H2O (R00658, EC 4.2.1.11). Catalysed by enolase 1/2/3: eno (KPN_03123).
10) Phosphoenolpyruvate => Pyruvate. ATP + Pyruvate <=> ADP + Phosphoenolpyruvate (R00200, EC 2.7.1.40). Catalysed by pyruvate kinase: pykF (KPN_02133), pykA (KPN_02369).

Reaction sequence 2
1) Oxaloacetate => Phosphoenolpyruvate. ATP + Oxaloacetate <=> ADP + Phosphoenolpyruvate + CO2 (R00341, EC 4.1.1.49). Catalysed by phosphoenolpyruvate carboxykinase (ATP): pckA (KPN_02285), pckA (KPN_03773).
2) Phosphoenolpyruvate <=> 2-Phospho-D-glycerate. Reaction R00658 (eno), as in step 9 of reaction sequence 1.
3) 2-Phospho-D-glycerate <=> 3-Phospho-D-glycerate. Reaction R01518 (gpmA, yibO, gpmB), as in step 8 of reaction sequence 1.
4) 3-Phospho-D-glycerate <=> 3-Phospho-D-glyceroyl phosphate. Reaction R01512 (pgk), as in step 7 of reaction sequence 1.
5) 3-Phospho-D-glyceroyl phosphate <=> D-Glyceraldehyde 3-phosphate. Reaction R01061 (gapA, KPN_01710), as in step 6 of reaction sequence 1.
6) D-Glyceraldehyde 3-phosphate <=> Glycerone phosphate. Reaction R01015 (tpiA), as in step 5 of reaction sequence 1.
7) Glycerone phosphate + D-Glyceraldehyde 3-phosphate <=> D-Fructose 1,6-bisphosphate. Reaction R01068 (KPN_00349, fbaA, KPN_04196, fbaB), as in step 4 of reaction sequence 1.
8) D-Fructose 1,6-bisphosphate => D-Fructose 6-phosphate. D-Fructose 1,6-bisphosphate + H2O <=> D-Fructose 6-phosphate + Orthophosphate (R00762, EC 3.1.3.11). Catalysed by fructose-1,6-bisphosphatase II: glpX (KPN_04001); fructose-1,6-bisphosphatase I: fbp (KPN_04626).

Reaction sequence 3
1) Pyruvate + Thiamin diphosphate => 2-(alpha-Hydroxyethyl)thiamine diphosphate. Pyruvate + Thiamin diphosphate <=> 2-(alpha-Hydroxyethyl)thiamine diphosphate + CO2 (R00014, EC 1.2.4.1). Catalysed by pyruvate dehydrogenase E1 component: aceE (KPN_00118).
2) 2-(alpha-Hydroxyethyl)thiamine diphosphate + Enzyme N6-(lipoyl)lysine <=> [Dihydrolipoyllysine-residue acetyltransferase] S-acetyldihydrolipoyllysine + Thiamin diphosphate (R03270, EC 1.2.4.1). Catalysed by pyruvate dehydrogenase E1 component: aceE.
3) [Dihydrolipoyllysine-residue acetyltransferase] S-acetyldihydrolipoyllysine <=> Acetyl-CoA + Enzyme N6-(dihydrolipoyl)lysine. Acetyl-CoA + Enzyme N6-(dihydrolipoyl)lysine <=> CoA + [Dihydrolipoyllysine-residue acetyltransferase] S-acetyldihydrolipoyllysine (R02569, EC 2.3.1.12). Catalysed by pyruvate dehydrogenase E2 component (dihydrolipoyllysine-residue acetyltransferase): aceF (KPN_00119).
* Alternative to steps 1-3: Pyruvate => Acetyl-CoA. Pyruvate + CoA + NAD+ <=> Acetyl-CoA + CO2 + NADH + H+ (R00209, EC 1.2.1.104). Catalysed by pyruvate dehydrogenase E1 component: aceE; dihydrolipoyl dehydrogenase: lpdA (KPN_00120); pyruvate dehydrogenase E2 component (dihydrolipoyllysine-residue acetyltransferase): aceF. Alternatively: 2 Reduced ferredoxin + Acetyl-CoA + CO2 + 2 H+ <=> 2 Oxidized ferredoxin + Pyruvate + CoA (R01196, EC 1.2.7.1). Catalysed by pyruvate-ferredoxin/flavodoxin oxidoreductase: ydbK (KPN_01446). Alternatively: Pyruvate + CoA + Oxidized flavodoxin <=> Acetyl-CoA + CO2 + Reduced flavodoxin (R10866, EC 1.2.8.1). Catalysed by pyruvate-ferredoxin/flavodoxin oxidoreductase: ydbK.
4) Enzyme N6-(dihydrolipoyl)lysine <=> Enzyme N6-(lipoyl)lysine. Enzyme N6-(dihydrolipoyl)lysine + NAD+ <=> Enzyme N6-(lipoyl)lysine + NADH + H+ (R07618, EC 1.8.1.4). Catalysed by dihydrolipoyl dehydrogenase: lpdA.

Further reactions
* alpha-D-Glucose <=> beta-D-Glucose (R01602, EC 5.1.3.3). Catalysed by aldose 1-epimerase: galM (KPN_00770).
* beta-D-Glucose => beta-D-Glucose 6-phosphate. ATP + beta-D-Glucose <=> ADP + beta-D-Glucose 6-phosphate (R01600, EC 2.7.1.2). Catalysed by glucokinase: glk.
* alpha-D-Glucose 6-phosphate <=> beta-D-Glucose 6-phosphate (R02739, EC 5.1.3.15, 5.3.1.9). Catalysed by glucose-6-phosphate 1-epimerase: yeaD (KPN_01196); glucose-6-phosphate isomerase: pgi; glucose-6-phosphate isomerase, archaeal: KPN_02959.
* alpha-D-Glucose 6-phosphate <=> beta-D-Fructose 6-phosphate (R02740, EC 5.3.1.9). Catalysed by glucose-6-phosphate isomerase: pgi; glucose-6-phosphate isomerase, archaeal: KPN_02959.
* Pyruvate <=> Phosphoenolpyruvate. ATP + Pyruvate + H2O <=> AMP + Phosphoenolpyruvate + Orthophosphate (R00199, EC 2.7.9.2). Catalysed by pyruvate, water dikinase: ppsA (KPN_02160).
* Acetate => Acetyl-CoA. ATP + Acetate + CoA <=> AMP + Diphosphate + Acetyl-CoA (R00235, EC 6.2.1.1). Catalysed by acetyl-CoA synthetase: acs (KPN_04478).
* Acetaldehyde <=> Acetate. Acetaldehyde + NADP+ + H2O <=> Acetate + NADPH + H+ (R00711, EC 1.2.1.-). Catalysed by aldehyde dehydrogenase: aldB (KPN_02991).
* (S)-Lactate <=> Pyruvate. (S)-Lactate + NAD+ <=> Pyruvate + NADH + H+ (R00703, EC 1.1.1.27). Catalysed by L-lactate dehydrogenase: KPN_01632.
* Ethanol <=> Acetaldehyde. Ethanol + NADP+ <=> Acetaldehyde + NADPH + H+ (R00746, EC 1.1.1.2). Catalysed by alcohol/geraniol dehydrogenase (NADP+): yjgB (KPN_04683).
* Ethanol <=> Acetaldehyde. Ethanol + NAD+ <=> Acetaldehyde + NADH + H+ (R00754, EC 1.1.1.1). Catalysed by S-(hydroxymethyl)glutathione dehydrogenase / alcohol dehydrogenase: KPN_01952, KPN_pKPN5p08231, KPN_pKPN5p08257; alcohol dehydrogenase: eutG (KPN_02787); acetaldehyde dehydrogenase / alcohol dehydrogenase: adhE (KPN_02199); alcohol dehydrogenase, propanol-preferring: adhP (KPN_01853); alcohol dehydrogenase: KPN_04206.
* D-Glucose 1-phosphate => alpha-D-Glucose. D-Glucose 1-phosphate + H2O <=> alpha-D-Glucose + Orthophosphate (R00947, EC 3.1.3.10). Catalysed by glucose-1-phosphatase: agp (KPN_01027); glucose-1-phosphatase: yihX (KPN_04180).
* D-Glucose 1-phosphate <=> alpha-D-Glucose 6-phosphate (R00959, EC 5.4.2.2). Catalysed by phosphoglucomutase: pgm (KPN_00711).
* D-Glucose => alpha-D-Glucose 6-phosphate. Protein N(pi)-phospho-L-histidine + D-Glucose <=> Protein histidine + alpha-D-Glucose 6-phosphate (R02738, EC 2.7.1.199). Catalysed by sugar PTS system EIIA component: crr (KPN_02764); glucose PTS system EIICB or EIICBA component: ptsG (KPN_01099); maltose/glucose PTS system EIICB component: malX (KPN_01512); glucose PTS system EIICBA or EIICB component: KPN_02960.
* Salicin => Salicin 6-phosphate. Protein N(pi)-phospho-L-histidine + Salicin <=> Protein histidine + Salicin 6-phosphate (R04394, EC 2.7.1.-). Catalysed by beta-glucoside (arbutin/salicin/cellobiose) PTS system EIICB component: ascF (KPN_03051); sugar PTS system EIIA component: crr.
* Salicin 6-phosphate => beta-D-Glucose 6-phosphate. Salicin 6-phosphate + H2O <=> Salicyl alcohol + beta-D-Glucose 6-phosphate (R05134, EC 3.2.1.86). Catalysed by 6-phospho-beta-glucosidase: celF (KPN_01234), KPN_01304, KPN_04649; 6-phospho-beta-glucosidase: KPN_00847, KPN_01961, KPN_02577, KPN_02822, ascB (KPN_03052), phospho-beta-glucosidase B (KPN_03069), KPN_03249, bglA (KPN_03330).
* Arbutin => Arbutin 6-phosphate. Protein N(pi)-phospho-L-histidine + Arbutin <=> Protein histidine + Arbutin 6-phosphate (R05132, EC 2.7.1.-). Catalysed by beta-glucoside (arbutin/salicin/cellobiose) PTS system EIICB component: ascF; sugar PTS system EIIA component: crr.
* Arbutin 6-phosphate => beta-D-Glucose 6-phosphate. Arbutin 6-phosphate + H2O <=> Hydroquinone + beta-D-Glucose 6-phosphate (R05133, EC 3.2.1.86). Catalysed by 6-phospho-beta-glucosidase: celF, KPN_01304, KPN_04649; 6-phospho-beta-glucosidase: KPN_00847, KPN_01961, KPN_02577, KPN_02822, ascB, phospho-beta-glucosidase B, KPN_03249, bglA.
* Ethanol => Acetaldehyde. Ethanol + Ubiquinone <=> Acetaldehyde + Ubiquinol (R09479, EC 1.1.5.5). Catalysed by alcohol dehydrogenase (quinone), cytochrome c subunit: KPN_02082.

This pathway is Glycolysis / Gluconeogenesis - Klebsiella pneumoniae subsp. pneumoniae MGH 78578 (serotype K52).
KEGG pathway kpn00010
Class: Metabolism > Carbohydrate metabolism

Glycolysis is the process of converting glucose into pyruvate and generating small amounts of ATP (energy) and NADH (reducing power). It is a central pathway that produces important precursor metabolites: six-carbon compounds of glucose-6P and fructose-6P and three-carbon compounds of glycerone-P, glyceraldehyde-3P, glycerate-3P, phosphoenolpyruvate, and pyruvate. Acetyl-CoA, another important precursor metabolite, is produced by oxidative decarboxylation of pyruvate. When the enzyme genes of this pathway are examined in completely sequenced genomes, the reaction steps of three-carbon compounds from glycerone-P to pyruvate form a conserved core module, which is found in almost all organisms and which sometimes contains operon structures in bacterial genomes. Gluconeogenesis is a synthesis pathway of glucose from noncarbohydrate precursors. It is essentially a reversal of glycolysis with minor variations of alternative paths.

Modules complete in this genome
* Glycolysis, core module involving three-carbon compounds (M00002)
* Gluconeogenesis, oxaloacetate => fructose-6P (M00003)
* Glycolysis (Embden-Meyerhof pathway), glucose => pyruvate (M00001)
* Pyruvate oxidation, pyruvate => acetyl-CoA (M00307)
